GCF_001423985 (apachecolab/GEM-Generation-Pipeline): Sulfur metabolism
Organism: an organism or community that the file does not name
3 reactions and 3 genes.
The model file names no subsystems; reactions are grouped by the subsystem or pathway that their identifiers have in BiGG, VMH, KEGG or MetaCyc, so a group may be only a fragment of its pathway.

reaction | equation | compartment | EC | gene rule | PMID
ALDD31: Aminoacetaldehyde oxidation | Aminoacetaldehyde + H2O + NAD+ ⇌ Glycine + 2 H+ + NADH | cytosol | - | WP_056065360.1 | -
APSR: Adenosine 5'-phosphosulfate reductase; | Adenosine 5'-phosphosulfate + Reduced thioredoxin → AMP + 2 H+ + Sulfite + Oxidized thioredoxin | cytosol | 1.8.4.10 | WP_056068034.1 or WP_056072021.1 | -
PAPSSH | 2 H+ + Adenosine 3',5'-bisphosphate + Sulfate ⇌ H2O + 3'-Phosphoadenylyl sulfate | cytosol | 3.6.2.2 | - | -

Genes: WP_056065360.1, WP_056068034.1, WP_056072021.1